One subsystem of target_model_Cluster24_t1pks (kaist-sbml/gem), a genome-scale metabolic model of an organism or community that the file does not name: 30 reactions and 64 genes.

- H+ + 2 Pyruvate -> (S)-2-Acetolactate + CO2 in the cytoplasm. acetolactate synthase (EC 2.2.1.6), encoded by (XNR_RS03160 and XNR_RS20985 and XNR_RS20910 and XNR_RS06545 and XNR_RS03295 and XNR_RS06540) or XNR_RS03160 or XNR_RS20910 or XNR_RS06545 or XNR_RS01755.
- H+ + (S)-2-Acetolactate + NADPH -> (R)-2,3-Dihydroxy-3-methylbutanoate + NADP+ in the cytoplasm. acetohydroxy acid isomeroreductase, encoded by XNR_RS06535.
- (R)-2,3-Dihydroxy-3-methylbutanoate -> 3-Methyl-2-oxobutanoate + H2O in the cytoplasm. dihydroxy-acid dehydratase (2,3-dihydroxy-3-methylbutanoate) (EC 4.2.1.9), encoded by XNR_RS17375 or XNR_RS17375.
- Acetyl-CoA + 3-Methyl-2-oxobutanoate + H2O -> H+ + CoA + 3-Carboxy-3-hydroxy-4-methylpentanoate in the cytoplasm. 2-isopropylmalate synthase (EC 2.3.3.13), encoded by XNR_RS21840.
- H2O + 2-Isopropylmaleate <-> 3-Carboxy-3-hydroxy-4-methylpentanoate in the cytoplasm. 2-isopropylmalate hydratase (EC 4.2.1.33), encoded by XNR_RS06230 and XNR_RS06225.
- NAD+ + 3-Methyl-2-oxobutanoate + CoA -> CO2 + NADH + Isobutyryl-CoA in the cytoplasm. 2-oxoisovalerate dehydrogenase (acylating; 3-methyl-2-oxobutanoate) (EC 1.2.1.25), encoded by (XNR_RS15150 and XNR_RS02975 and XNR_RS15215 and XNR_RS15145 and XNR_RS15210) or (XNR_RS15155 and XNR_RS15220 and XNR_RS15150 and XNR_RS15215 and XNR_RS15145 and XNR_RS15210) or (XNR_RS28150 and XNR_RS15155 and XNR_RS23280 and XNR_RS15220) or XNR_RS03340 or XNR_RS23285 or XNR_RS19880.
- FAD + Isobutyryl-CoA -> FADH2 + 2-Methylprop-2-enoyl-CoA in the cytoplasm. acyl-CoA dehydrogenase (Isobutiryl-CoA), encoded by XNR_RS27765 or XNR_RS09675 or XNR_RS25440 or XNR_RS26855 or XNR_RS11285 or XNR_RS02265 or XNR_RS20855 or XNR_RS01085 or XNR_RS00740 or XNR_RS22655 or XNR_RS01475 or XNR_RS20830 or XNR_RS02840.
- 2-Methylprop-2-enoyl-CoA + H2O -> (S)-3-Hydroxyisobutyryl-CoA in the cytoplasm. 3-hydroxyacyl-CoA dehydratase (3-hydroxyisobutyryl-CoA) (EC 4.2.1.17), encoded by XNR_RS25980 or XNR_RS07200 or XNR_RS01465 or XNR_RS03780 or XNR_RS02235.
- 2-Oxoglutarate + L-Valine <-> L-Glutamate + 3-Methyl-2-oxobutanoate in the cytoplasm. valine transaminase (EC 2.6.1.42, 2.6.1.6), encoded by XNR_RS26320.
- L-Isoleucine + 2-Oxoglutarate <-> L-Glutamate + (S)-3-Methyl-2-oxopentanoate in the cytoplasm. isoleucine transaminase (EC 2.6.1.42), encoded by XNR_RS26320.
- NAD+ + CoA + (S)-3-Methyl-2-oxopentanoate -> CO2 + NADH + 2-Methylbutanoyl-CoA in the cytoplasm. 2-oxoisovalerate dehydrogenase (acylating; 3-methyl-2-oxopentanoate) (EC 1.2.1, 1.2.1.25), encoded by (XNR_RS15150 and XNR_RS02975 and XNR_RS15215 and XNR_RS15145 and XNR_RS15210) or (XNR_RS15155 and XNR_RS15220 and XNR_RS15150 and XNR_RS15215 and XNR_RS15145 and XNR_RS15210) or (XNR_RS28150 and XNR_RS15155 and XNR_RS23280 and XNR_RS15220) or XNR_RS03340 or XNR_RS23285 or XNR_RS19880.
- FAD + 2-Methylbutanoyl-CoA -> trans-2-Methylbut-2-enoyl-CoA + FADH2 in the cytoplasm. acyl-CoA dehydrogenase (2-Methyl-butanoyl-CoA) (EC 1.3.99.3), encoded by XNR_RS27765 or XNR_RS09675 or XNR_RS25440 or XNR_RS26855 or XNR_RS11285 or XNR_RS02265 or XNR_RS20855 or XNR_RS01085 or XNR_RS00740 or XNR_RS22655 or XNR_RS01475 or XNR_RS20830 or XNR_RS02840.
- trans-2-Methylbut-2-enoyl-CoA + H2O -> (S)-3-Hydroxy-2-methylbutyryl-CoA in the cytoplasm. 2-Methylprop-2-enoyl-CoA (2-Methylbut-2-enoyl-CoA) (EC 4.2.1.17), encoded by XNR_RS25980 or XNR_RS07200 or XNR_RS01465 or XNR_RS03780 or XNR_RS02235.
- (S)-3-Hydroxy-2-methylbutyryl-CoA + NAD+ <-> H+ + NADH + 2-Methyl-3-acetoacetyl-CoA in the cytoplasm. 3-hydroxyacyl-CoA dehydrogenase (2-Methylacetoacetyl-CoA) (EC 1.1.1.178, 1.1.1.35), encoded by XNR_RS25980 or XNR_RS07200 or XNR_RS01465 or XNR_RS03780 or XNR_RS02235.
- CoA + 2-Methyl-3-acetoacetyl-CoA <-> Acetyl-CoA + Propanoyl-CoA in the cytoplasm. acetyl-CoA C-acetyltransferase, encoded by XNR_RS09855 or XNR_RS03775 or XNR_RS10715 or XNR_RS07130 or XNR_RS01060 or XNR_RS01470 or XNR_RS10715 or XNR_RS07130 or XNR_RS17755 or XNR_RS01060.
- L-Leucine + 2-Oxoglutarate <-> 4-Methyl-2-oxopentanoate + L-Glutamate in the cytoplasm. leucine transaminase (EC 2.6.1.42, 2.6.1.6, 2.6.1.67), encoded by XNR_RS26320.
- NAD+ + CoA + 4-Methyl-2-oxopentanoate -> CO2 + NADH + Isovaleryl-CoA in the cytoplasm. 2-oxoisovalerate dehydrogenase (acylating; 4-methyl-2-oxopentaoate), encoded by (XNR_RS15150 and XNR_RS02975 and XNR_RS15215 and XNR_RS15145 and XNR_RS15210) or (XNR_RS15155 and XNR_RS15220 and XNR_RS15150 and XNR_RS15215 and XNR_RS15145 and XNR_RS15210) or (XNR_RS28150 and XNR_RS15155 and XNR_RS23280 and XNR_RS15220) or XNR_RS03340 or XNR_RS23285 or XNR_RS19880.
- FAD + Isovaleryl-CoA -> FADH2 + 3-Methylbut-2-enoyl-CoA in the cytoplasm. acyl-CoA dehydrogenase (Isovaleryl-CoA), encoded by XNR_RS27765 or XNR_RS09675 or XNR_RS25440 or XNR_RS26855 or XNR_RS11285 or XNR_RS02265 or XNR_RS20855 or XNR_RS01085 or XNR_RS00740 or XNR_RS22655 or XNR_RS01475 or XNR_RS20830 or XNR_RS02840.
- ATP + Bicarbonate + 3-Methylbut-2-enoyl-CoA -> ADP + 3-Methylglutaconyl-CoA + Phosphate + H+ in the cytoplasm. methylcrotonoyl-CoA carboxylase (EC 6.4.1.4), encoded by XNR_RS19920 and XNR_RS20845 and XNR_RS11295 and XNR_RS06340 and XNR_RS20840 and XNR_RS19900 and XNR_RS11290.
- Hydroxymethylglutaryl-CoA -> Acetoacetate + Acetyl-CoA in the cytoplasm. hydroxymethylglutaryl-CoA lyase (EC 4.1.3.4), encoded by XNR_RS20835.
- Acetoacetate + Succinyl-CoA -> Acetoacetyl-CoA + Succinate in the cytoplasm. 3-oxoacid CoA-transferase (Succinyl-CoA: acetoacetate) (EC 2.8.3.5), encoded by SCO6702 and SCO6703.
- H2O + NAD+ + L-Isoleucine -> Ammonium + H+ + NADH + (S)-3-Methyl-2-oxopentanoate in the cytoplasm. isoleucine dehydrogenase (NAD, irreversible), encoded by XNR_RS14075.
- NAD+ + 3-Carboxy-2-hydroxy-4-methylpentanoate -> 3-Carboxy-4-methyl-2-oxopentanoate + H+ + NADH in the cytoplasm. 3-isopropylmalate dehydrogenase (EC 1.1.1.85), encoded by XNR_RS06470.
- 3-Carboxy-4-methyl-2-oxopentanoate + H+ -> CO2 + 4-Methyl-2-oxopentanoate in the cytoplasm. 2-Oxo-4-methyl-3-carboxypentanoate decarboxylation (EC 1.1.1.85), spontaneous (no gene).
- 3-Carboxy-2-hydroxy-4-methylpentanoate <-> H2O + 2-Isopropylmaleate in the cytoplasm. 3-isopropylmalate dehydratase (EC 4.2.1.33), encoded by XNR_RS06230 and XNR_RS06225.
- L-Threonine -> Ammonium + 2-Oxobutanoate in the cytoplasm. L-threonine deaminase (EC 4.3.1.19), encoded by XNR_RS11380 or XNR_RS20005.
- Pyruvate + H+ + 2-Oxobutanoate -> (S)-2-Aceto-2-hydroxybutanoate + CO2 in the cytoplasm. 2-aceto-2-hydroxybutanoate synthase (EC 2.2.1.6), encoded by (XNR_RS03160 and XNR_RS20985 and XNR_RS20910 and XNR_RS06545 and XNR_RS03295 and XNR_RS06540) or XNR_RS03160 or XNR_RS20910 or XNR_RS06545 or XNR_RS01755.
- H+ + NADPH + (S)-2-Aceto-2-hydroxybutanoate -> (R)-2,3-Dihydroxy-3-methylpentanoate + NADP+ in the cytoplasm. ketol-acid reductoisomerase (2-Aceto-2-hydroxybutanoate), encoded by XNR_RS06535.
- (R)-2,3-Dihydroxy-3-methylpentanoate -> H2O + (S)-3-Methyl-2-oxopentanoate in the cytoplasm. Dihydroxy-acid dehydratase (2,3-dihydroxy-3-methylpentanoate) (EC 4.2.1.9), encoded by XNR_RS17375 or XNR_RS17375.
- H2O + NAD+ + L-Valine -> Ammonium + H+ + 3-Methyl-2-oxobutanoate + NADH in the cytoplasm. valine dehydrogenase (NAD, irreversible), encoded by XNR_RS14075.

Genes: XNR_RS09855, XNR_RS03775, XNR_RS10715, XNR_RS07130, XNR_RS01060, XNR_RS01470, XNR_RS17755, XNR_RS03160, XNR_RS20985, XNR_RS20910, XNR_RS06545, XNR_RS03295, XNR_RS06540, XNR_RS01755, XNR_RS27765, XNR_RS09675, XNR_RS25440, XNR_RS26855, XNR_RS11285, XNR_RS02265, XNR_RS20855, XNR_RS01085, XNR_RS00740, XNR_RS22655, XNR_RS01475, XNR_RS20830, XNR_RS02840, XNR_RS17375, XNR_RS25980, XNR_RS07200, XNR_RS01465, XNR_RS03780, XNR_RS02235, XNR_RS20835, XNR_RS14075, XNR_RS26320, XNR_RS06470, XNR_RS06230, XNR_RS06225, XNR_RS21840, XNR_RS06535, XNR_RS19920, XNR_RS20845, XNR_RS11295, XNR_RS06340, XNR_RS20840, XNR_RS19900, XNR_RS11290, SCO6702, SCO6703, XNR_RS15150, XNR_RS02975, XNR_RS15215, XNR_RS15145, XNR_RS15210, XNR_RS15155, XNR_RS15220, XNR_RS28150, XNR_RS23280, XNR_RS03340, XNR_RS23285, XNR_RS19880, XNR_RS11380, XNR_RS20005

Subsystem: Valine, Leucine, and Isoleucine Metabolism